De Novo Triacylglycerol Biosynthesis TG(10:0/i-12:0/i-15:0) (SMP0032082, PW032981)

Organism: Homo sapiens
Category: Metabolic

Description
A triglyceride (TG, triacylglycerol, TAG, or triacylglyceride) is an ester derived from glycerol and three fatty acids. Triglycerides are the main constituents of body fat in humans and other animals, as well as vegetable fat. They are also present in the blood to enable the bidirectional transference of adipose fat and blood glucose from the liver, and are a major component of human skin oils. (Wikipedia) De novo biosynthesis of triglycerides is also known as the phosphatidic acid pathway, and it is mainly associated with the liver and adipose tissue. All membrane-localized enzymes are coloured dark green in the image. First, dihydroxyacetone phosphate (or glycerone phosphate) from glycolysis is used by the cytosolic enzyme glycerol-3-phosphate dehydrogenase [NAD(+)] to synthesize sn-glycerol 3-phosphate. Second, the mitochondrial outer membrane enzyme glycerol-3-phosphate acyltransferase esterifies an acyl-group to the sn-1 position of sn-glycerol 3-phosphate to form 1-acyl-sn-glycerol 3-phosphate (lysophosphatidic acid or LPA). The next three steps are localized to the endoplasmic reticulum membrane. The enzyme 1-acyl-sn-glycerol-3-phosphate acyltransferase converts LPA into phosphatidic acid (1,2-diacyl-sn-glycerol 3-phosphate) by esterifying an acyl-group to the sn-2 position of the glycerol backbone. Next, magnesium-dependent phosphatidate phosphatase catalyzes the conversion of phosphatidic acid into diacylglycerol. Last, the enzyme diacylglycerol O-acyltransferase synthesizes triacylglycerol from diacylglycerol and a fatty acyl-CoA.

Proteins
Glycerol-3-phosphate acyltransferase 1, mitochondrial (GPAM, Q9HCL2); Glycerol-3-phosphate dehydrogenase [NAD(+)], cytoplasmic (GPD1, P21695); 1-acyl-sn-glycerol-3-phosphate acyltransferase alpha (AGPAT1, Q99943); Diacylglycerol O-acyltransferase 1 (DGAT1, O75907); Phosphatidate phosphatase LPIN1 (LPIN1, Q14693)

Metabolites
Coenzyme A; DG(10:0/i-12:0/0:0); Decanoyl-CoA; Dihydroxyacetone phosphate; Glycerol 3-phosphate; Hydrogen Ion; Isododecanoyl-CoA; Isopentadecanoyl-CoA; LPA(10:0/0:0); NAD; NADH; PA(10:0/i-12:0); Phosphate; TG(10:0/i-12:0/i-15:0); Water

Reactions and transport
1. NADH + Dihydroxyacetone phosphate + Hydrogen Ion => NAD + Glycerol 3-phosphate; enzyme: Glycerol-3-phosphate dehydrogenase [NAD(+)], cytoplasmic (GPD1)
2. Decanoyl-CoA + Glycerol 3-phosphate => Coenzyme A + LPA(10:0/0:0); enzyme: Glycerol-3-phosphate acyltransferase 1, mitochondrial (GPAM)
3. Isododecanoyl-CoA + LPA(10:0/0:0) => Coenzyme A + PA(10:0/i-12:0); enzyme: 1-acyl-sn-glycerol-3-phosphate acyltransferase alpha (AGPAT1)
4. Water + PA(10:0/i-12:0) => DG(10:0/i-12:0/0:0) + Phosphate; enzyme: Phosphatidate phosphatase LPIN1 (LPIN1)
5. DG(10:0/i-12:0/0:0) + Isopentadecanoyl-CoA => Coenzyme A + TG(10:0/i-12:0/i-15:0); enzyme: Diacylglycerol O-acyltransferase 1 (DGAT1)

Linked pathways
Glycolysis via Dihydroxyacetone phosphate

References
PMID 18238778, PMID 21873652, PMID 16214399, PMID 8944226, PMID 24549054, PMID 7772607, PMID 14702039, PMID 17974005